Pyrimidine metabolism in an organism or community that the file does not name
Subsystem of heat_YPD_2 (sysyboom/iCNG99), a genome-scale metabolic model of an organism or community that the file does not name. It holds 80 reactions.
The model file names no subsystems; reactions are grouped by the subsystem or pathway that their identifiers have in BiGG, VMH, KEGG or MetaCyc, so a group may be only a fragment of its pathway.

1. Carbamoyl-phosphate:L-aspartate carbamoyltransferase
   L-Aspartate + Carbamoylphosphate -> Phosphate + N-Carbamoyl-L-aspartate + H+  (cytosol)

2. Carbamoyl-phosphate:L-aspartate carbamoyltransferase
   L-Aspartate + Carbamoylphosphate -> Phosphate + N-Carbamoyl-L-aspartate + H+  (mitochondrion)

3. (S)-Dihydroorotate amidohydrolase
   H2O + S-Dihydroorotate -> N-Carbamoyl-L-aspartate  (cytosol)

4. (S)-Dihydroorotate amidohydrolase
   H2O + S-Dihydroorotate -> N-Carbamoyl-L-aspartate  (mitochondrion)

5. dCMP aminohydrolase
   H2O + H+ + dCMP -> dUMP + NH3  (cytosol)

6. 5,10-Methylenetetrahydrofolate:dUMP C-methyltransferase
   dUMP + 5-10-Methylenetetrahydrofolate -> H+ + dTMP + Dihydrofolate  (cytosol)

7. ATP:dTMP phosphotransferase
   H+ + dTMP + ATP -> dTDP + ADP  (cytosol)

8. ATP:nucleoside-diphosphate phosphatransferase
   dTDP + ATP -> TTP + ADP  (cytosol)

9. dTTP nucleotidohydrolase
   H2O + TTP -> Phosphate + H+ + dTDP  (cytosol)

10. dTDP diphosphohydrolase
   H2O + dTDP -> Phosphate + 2 H+ + dTMP  (cytosol)

11. Thymidylate 5'-phosphohydrolase
   H2O + dTMP -> Thymidine + Phosphate  (cytosol)

12. ATP:dTMP phosphotransferase
   H+ + dUMP + ATP -> dUDP + ADP  (cytosol)

13. ATP:nucleoside-diphosphate phosphatransferase
   dUDP + ATP -> dUTP + ADP  (cytosol)

14. dUTP nucleotidohydrolase
   H2O + dUTP -> 2 H+ + dUMP + PPi  (cytosol)

15. 5'-nucleotidase (dUMP)
   H2O + dUMP -> Phosphate + Deoxyuridine  (cytosol)

16. dCMP aminohydrolase
   H2O + H+ + dCMP -> dUMP + NH3  (mitochondrion)

17. Cytidine-5'-monophosphate phosphohydrolase
   H2O + CMP -> Phosphate + Cytidine  (cytosol)

18. ATP:cytidine 5'-phosphotransferase
   Cytidine + ATP -> H+ + CMP + ADP  (cytosol)

19. GTP:cytidine 5'-phosphotransferase
   GTP + Cytidine -> 2 H+ + GDP + CMP  (cytosol)

20. Cytidine aminohydrolase
   H2O + H+ + Cytidine -> Uridine + NH3  (cytosol)

21. ATP:uridine 5'-phosphotransferase
   Uridine + ATP -> UMP + H+ + ADP  (cytosol)

22. Uridine 5'-monophosphate phosphohydrolase
   UMP + H2O -> Uridine + Phosphate  (cytosol)

23. GTP:uridine 5'-phosphotransferase
   Uridine + GTP -> UMP + 2 H+ + GDP  (cytosol)

24. ATP:nucleoside-phosphate phosphotransferase
   UMP + H+ + ATP -> UDP + ADP  (cytosol)

25. Uridine ribohydrolase
   Uridine + H2O + H+ -> Uracil + D-Ribose  (cytosol)

26. UMP:pyrophosphate phosphoribosyltransferase
   Uracil + PRPP -> UMP + H+ + PPi  (cytosol)

27. dUTP nucleotidohydrolase
   H2O + dUTP -> 2 H+ + dUMP + PPi  (nucleus)

28. 5,10-Methylenetetrahydrofolate:dUMP C-methyltransferase
   dUMP + 5-10-Methylenetetrahydrofolate -> H+ + dTMP + Dihydrofolate  (nucleus)

29. ATP:dTMP phosphotransferase
   H+ + dTMP + ATP -> dTDP + ADP  (nucleus)

30. Thymidylate 5'-phosphohydrolase
   H2O + dTMP -> Thymidine + Phosphate  (nucleus)

31. ATP:dTMP phosphotransferase
   H+ + dUMP + ATP -> dUDP + ADP  (nucleus)

32. 5'-nucleotidase (dUMP)
   H2O + dUMP -> Phosphate + Deoxyuridine  (nucleus)

33. ATP:CMP phosphotransferase
   H+ + CMP + ATP -> CDP + ADP  (cytosol)

34. ATP:nucleoside-diphosphate phosphatransferase
   CDP + ATP -> CTP + ADP  (cytosol)

35. CTP diphosphohydrolase
   H2O + CTP -> Phosphate + H+ + CDP  (cytosol)

36. CDP diphosphohydrolase
   H2O + CDP -> Phosphate + 2 H+ + CMP  (cytosol)

37. 2'-Deoxycytidine diphosphate:oxidized-thioredoxin 2'-oxidoreductase
   trdrd + CDP -> trdox + H2O + dCDP  (cytosol)

38. TRDR
   trdox + NADPH + H+ -> trdrd + NADP  (cytosol)

39. 2'-Deoxyuridine 5'-diphosphate:oxidized-thioredoxin
   UDP + trdrd -> trdox + H2O + dUDP  (cytosol)

40. ATP:nucleoside-diphosphate phosphatransferase
   dCDP + ATP -> dCTP + ADP  (cytosol)

41. CTP pyrophosphohydrolase
   H2O + CTP -> 2 H+ + PPi + CMP  (cytosol)

42. ATP:CMP phosphotransferase
   H+ + dCMP + ATP -> dCDP + ADP  (cytosol)

43. Uracil hydro-lyase (adding D-ribose 5-phosphate)
   Uracil + ribose-5-phosphate -> Pseudouridine 5'-phosphate + H2O  (mitochondrion)

44. ATP:pseudouridine 5'-phosphotransferase
   Pseudouridine + ATP -> Pseudouridine 5'-phosphate + H+ + ADP  (mitochondrion)

45. Orotidine-5'-phosphate carboxy-lyase
   Orotidylic acid + H+ -> UMP + CO2  (cytosol)

46. 5,10-Methylenetetrahydrofolate:dUMP C-methyltransferase
   dUMP + 5-10-Methylenetetrahydrofolate -> H+ + dTMP + Dihydrofolate  (compartment p)

47. rxn00107
   ATP + 2'-Deoxy-5-hydroxymethylcytidine-5'-diphosphate -> ADP + 2'-Deoxy-5-hydroxymethylcytidine-5'-triphosphate  (cytosol)

48. ATP:nucleoside-diphosphate phosphatransferase
   UDP + ATP -> UTP + ADP  (cytosol)

49. UTP:ammonia ligase(ADP-forming)
   UTP + ATP + NH3 -> Phosphate + 2 H+ + CTP + ADP  (cytosol)

50. UTP:ammonia ligase(ADP-forming)
   UTP + L-Glutamine + H2O + ATP -> Phosphate + L-Glutamate + H+ + CTP + ADP  (cytosol)

51. UTP diphosphohydrolase
   UTP + H2O -> UDP + Phosphate + H+  (cytosol)

52. Uridine triphosphate pyrophosphohydrolase
   UTP + H2O -> UMP + 2 H+ + PPi  (cytosol)

53. rxn00107
   ATP + 2'-Deoxy-5-hydroxymethylcytidine-5'-diphosphate -> ADP + 2'-Deoxy-5-hydroxymethylcytidine-5'-triphosphate  (mitochondrion)

54. ATP:nucleoside-diphosphate phosphatransferase
   UDP + ATP -> UTP + ADP  (mitochondrion)

55. ATP:nucleoside-diphosphate phosphatransferase
   CDP + ATP -> CTP + ADP  (mitochondrion)

56. ATP:nucleoside-diphosphate phosphatransferase
   dTDP + ATP -> TTP + ADP  (mitochondrion)

57. ATP:nucleoside-diphosphate phosphatransferase
   dCDP + ATP -> dCTP + ADP  (mitochondrion)

58. ATP:nucleoside-diphosphate phosphatransferase
   dUDP + ATP -> dUTP + ADP  (mitochondrion)

59. dUTP nucleotidohydrolase
   H2O + dUTP -> 2 H+ + dUMP + PPi  (mitochondrion)

60. UDP diphosphohydrolase
   UDP + H2O -> UMP + Phosphate + 2 H+  (cytosol)

61. ATP:cytidine 5'-phosphotransferase
   Cytidine + ATP -> H+ + CMP + ADP  (nucleus)

62. GTP:cytidine 5'-phosphotransferase
   GTP + Cytidine -> 2 H+ + GDP + CMP  (nucleus)

63. ATP:uridine 5'-phosphotransferase
   Uridine + ATP -> UMP + H+ + ADP  (nucleus)

64. GTP:uridine 5'-phosphotransferase
   Uridine + GTP -> UMP + 2 H+ + GDP  (nucleus)

65. Orotidine-5'-phosphate:pyrophosphate phosphoribosyltransferase
   Orotidylic acid + H+ + PPi -> Orotate + PRPP  (cytosol)

66. CTP pyrophosphohydrolase
   H2O + CTP -> 2 H+ + PPi + CMP  (nucleus)

67. Uridine triphosphate pyrophosphohydrolase
   UTP + H2O -> UMP + 2 H+ + PPi  (nucleus)

68. UDPglucose pyrophosphohydrolase
   UDP-glucose + H2O -> UMP + 2 H+ + Glucose-1-phosphate  (cytosol)

69. UDPglucose pyrophosphohydrolase
   UDP-glucose + H2O -> UMP + 2 H+ + Glucose-1-phosphate  (nucleus)

70. 3-hydroxypropionate dehydrogenase (NADP+)
   NADPH + H+ + 3-Oxopropanoate -> NADP + Hydracrylic acid  (cytosol)

71. 3-hydroxypropionate dehydrogenase (NADP+)
   NADPH + H+ + 3-Oxopropanoate -> NADP + Hydracrylic acid  (mitochondrion)

72. (S)-dihydroorotate:quinone oxidoreductase
   Q + H+ + S-Dihydroorotate -> QH2 + Orotate  (cytosol)

73. 2'-Deoxycytidine 5'-monophosphate phosphohydrolase
   H2O + dCMP -> Phosphate + Deoxycytidine  (cytosol)

74. Deoxycytidine aminohydrolase
   H2O + H+ + Deoxycytidine -> Deoxyuridine + NH3  (cytosol)

75. 2'-Deoxycytidine 5'-monophosphate phosphohydrolase
   H2O + dCMP -> Phosphate + Deoxycytidine  (nucleus)

76. Cytosine aminohydrolase
   H2O + H+ + Cytosine -> Uracil + NH3  (cytosol)

77. 5-Methylcytosine aminohydrolase
   H2O + 5-Methylcytosine -> Thymine + NH3  (cytosol)

78. Cytosine aminohydrolase
   H2O + H+ + Cytosine -> Uracil + NH3  (nucleus)

79. 5-Methylcytosine aminohydrolase
   H2O + 5-Methylcytosine -> Thymine + NH3  (nucleus)

80. R09981
   NADH + H+ + (2Z)-3-(carbamoylamino)prop-2-eneperoxoic acid -> (2Z)-3-(carbamoylamino)prop-2-enoate + NAD + H2O  (cytosol)